output_orthofinder_from_LF82 (PaulineGHG/aucomana): superpathway of nicotine biosynthesis
Organism: an organism or community that the file does not name
3 reactions and 3 genes.

1. L-aspartate oxidase
   L-aspartate + dioxygen -> H+ + 2-iminosuccinate + hydrogen peroxide  (cytosol)
   Genes: EC042_2778

2. Quinolinate synthetase A
   2-iminosuccinate + glycerone phosphate -> quinolinate + 2 H2O + phosphate  (cytosol)
   Genes: EC042_0770

3. Nicotinate-nucleotide pyrophosphorylase [carboxylating]
   5-phospho-α-D-ribose 1-diphosphate + quinolinate + 2 H+ -> CO2 + β-nicotinate D-ribonucleotide + diphosphate  (cytosol)
   Genes: EC042_0108

Genes: EC042_2778, EC042_0770, EC042_0108